Pseudomonas_putida_GB-1_SEED_model (yw595/SEED): Proline, 4-hydroxyproline uptake and utilization
Organism: Pseudomonas putida
6 reactions and 5 genes.

- H2O + NAD + L-Glutamate5-semialdehyde ⇌ NADH + L-Glutamate + 2 H+ in the cytosol. L-Glutamate 5-semialdehyde:NAD+ oxidoreductase (EC 1.5.1.12), encoded by peg.4964.
- FAD + L-Proline ⇌ FADH2 + 1-Pyrroline-5-carboxylate in the cytosol. Proline dehydrogenase (EC 1.5.99.8), encoded by peg.4964.
- trans-4-Hydroxy-L-proline ⇌ cis-4-Hydroxy-D-proline in the cytosol. trans-4-Hydroxy-L-proline 2-epimerase (EC 5.1.1.8), encoded by peg.4107.
- H2O + H+ + 1-Pyrroline-4-hydroxy-2-carboxylate ⇌ NH3 + 2,5-Dioxopentanoate in the cytosol. 1-Pyrroline-4-hydroxy-2-carboxylate aminohydrolase (decyclizing) (EC 3.5.4.22), encoded by (peg.3944) or (peg.4108).
- H2O + NADP + 2,5-Dioxopentanoate ⇌ NADPH + 2-Oxoglutarate + 2 H+ in the cytosol. 2,5-dioxopentanoate:NADP+ 5-oxidoreductase (EC 1.2.1.26), encoded by peg.4109.
- FAD + trans-4-Hydroxy-L-proline ⇌ FADH2 + 3-Hydroxy-L-1-pyrroline-5-carboxylate in the cytosol. trans-4-Hydroxy-L-proline:NAD+ oxidoreductase (EC 1.5.1.12), encoded by peg.4964.